One subsystem of EMBL GEMs Cellulomonas massiliensis JC225, a genome-scale metabolic model of Cellulomonas massiliensis JC225: 8 reactions and 12 genes.
The model file names no subsystems; reactions are grouped by the subsystem or pathway that their identifiers have in BiGG, VMH, KEGG or MetaCyc, so a group may be only a fragment of its pathway.

1. Alanyl aminopeptidase (cys-gly), EC 3.4.13.18
   Cys-Gly + H2O -> L-Cysteine + Glycine  (cytosol)
   Genes: WP_019136924.1 or WP_019137604.1

2. Sulfate adenyltransferase, EC 2.7.7.4
   ATP + GTP + H2O + Sulfate -> Adenosine 5'-phosphosulfate + GDP + Phosphate + Diphosphate  (cytosol)
   Genes: WP_019136323.1 or (WP_019137016.1 and WP_019137017.1)

3. Adenylyl-sulfate kinase, EC 2.7.1.25
   Adenosine 5'-phosphosulfate + ATP -> ADP + H+ + 3'-Phosphoadenylyl sulfate  (cytosol)
   Genes: WP_081596335.1 or (WP_019137016.1 and WP_019137017.1)

4. Phosphoadenylyl-sulfate reductase (thioredoxin), EC 1.8.4.8
   3'-Phosphoadenylyl sulfate + Reduced thioredoxin -> 2 H+ + Adenosine 3',5'-bisphosphate + Sulfite + Oxidized thioredoxin  (cytosol)
   Genes: WP_019137018.1 or WP_019137644.1

5. 3',5'-bisphosphate nucleotidase, EC 3.1.3.7
   H2O + Adenosine 3',5'-bisphosphate -> AMP + Phosphate  (cytosol)
   Genes: WP_019137771.1

6. Serine O-acetyltransferase, EC 2.3.1.30
   Acetyl-CoA + L-Serine <-> O-Acetyl-L-serine + Coenzyme A  (cytosol)
   Genes: WP_019137596.1

7. Cysteine synthase, EC 2.5.1.65
   O-Acetyl-L-serine + Hydrogen sulfide -> Acetate + L-Cysteine + H+  (cytosol)
   Genes: WP_019137595.1

8. O-acetyl-L-serine sulfhydrylase, EC 2.5.1.47
   O-Acetyl-L-serine + Thiosulfate -> Acetate + S-Sulfo-L-cysteine  (cytosol)
   Genes: WP_019136070.1

Genes: WP_081596335.1, WP_019137016.1, WP_019137017.1, WP_019136924.1, WP_019137604.1, WP_019137771.1, WP_019137595.1, WP_019137018.1, WP_019137644.1, WP_019136323.1, WP_019137596.1, WP_019136070.1

Subsystem: Cysteine Metabolism